Apolipoprotein A-V (gene APOA5, UniProt Q6Q788, HMDBP10986, locus 11q23); also called Apo-AV, ApoA-V, Apolipoprotein A5, Regeneration-associated protein 3 (part 46 of 46)

Organism: Homo sapiens

Associated metabolites
PC(PGF2alpha/2:0); PC(PGF2alpha/DiMe(11,3)); PC(PGF2alpha/DiMe(11,5)); PC(PGF2alpha/DiMe(13,5)); PC(PGF2alpha/DiMe(9,3)); PC(PGF2alpha/DiMe(9,5)); PC(PGF2alpha/P-16:0); PC(PGF2alpha/P-18:0); PC(PGF2alpha/P-18:1(11Z)); PC(PGF2alpha/P-18:1(9Z)); PC(PGJ2/14:0); PC(PGJ2/14:1(9Z)); PC(PGJ2/15:0); PC(PGJ2/16:0); PC(PGJ2/16:1(9Z)); PC(PGJ2/17:0); PC(PGJ2/18:0); PC(PGJ2/18:1(11Z)); PC(PGJ2/18:1(9Z)); PC(PGJ2/18:2(9Z,12Z)); PC(PGJ2/18:3(6Z,9Z,12Z)); PC(PGJ2/18:3(9Z,12Z,15Z)); PC(PGJ2/18:4(6Z,9Z,12Z,15Z)); PC(PGJ2/20:0); PC(PGJ2/20:1(11Z)); PC(PGJ2/20:2(11Z,14Z)); PC(PGJ2/20:3(5Z,8Z,11Z)); PC(PGJ2/20:3(8Z,11Z,14Z)); PC(PGJ2/20:4(5Z,8Z,11Z,14Z)); PC(PGJ2/20:4(8Z,11Z,14Z,17Z)); PC(PGJ2/20:5(5Z,8Z,11Z,14Z,17Z)); PC(PGJ2/22:0); PC(PGJ2/22:1(13Z)); PC(PGJ2/22:2(13Z,16Z)); PC(PGJ2/22:3(10Z,13Z,16Z)); PC(PGJ2/22:4(7Z,10Z,13Z,16Z)); PC(PGJ2/22:5(4Z,7Z,10Z,13Z,16Z)); PC(PGJ2/22:5(7Z,10Z,13Z,16Z,19Z)); PC(PGJ2/22:6(4Z,7Z,10Z,13Z,16Z,19Z)); PC(PGJ2/24:0); PC(PGJ2/24:1(15Z)); PC(PGJ2/2:0); PC(PGJ2/DiMe(11,3)); PC(PGJ2/DiMe(11,5)); PC(PGJ2/DiMe(13,5)); PC(PGJ2/DiMe(9,3)); PC(PGJ2/DiMe(9,5)); PC(PGJ2/P-16:0); PC(PGJ2/P-18:0); PC(PGJ2/P-18:1(11Z)); PC(PGJ2/P-18:1(9Z)); PC(TXB2/14:0); PC(TXB2/14:1(9Z)); PC(TXB2/15:0); PC(TXB2/16:0); PC(TXB2/16:1(9Z)); PC(TXB2/17:0); PC(TXB2/18:0); PC(TXB2/18:1(11Z)); PC(TXB2/18:1(9Z)); PC(TXB2/18:2(9Z,12Z)); PC(TXB2/18:3(6Z,9Z,12Z)); PC(TXB2/18:3(9Z,12Z,15Z)); PC(TXB2/18:4(6Z,9Z,12Z,15Z)); PC(TXB2/20:0); PC(TXB2/20:1(11Z)); PC(TXB2/20:2(11Z,14Z)); PC(TXB2/20:3(5Z,8Z,11Z)); PC(TXB2/20:3(8Z,11Z,14Z)); PC(TXB2/20:4(5Z,8Z,11Z,14Z)); PC(TXB2/20:4(8Z,11Z,14Z,17Z)); PC(TXB2/20:5(5Z,8Z,11Z,14Z,17Z)); PC(TXB2/22:0); PC(TXB2/22:1(13Z)); PC(TXB2/22:2(13Z,16Z)); PC(TXB2/22:3(10Z,13Z,16Z)); PC(TXB2/22:4(7Z,10Z,13Z,16Z)); PC(TXB2/22:5(4Z,7Z,10Z,13Z,16Z)); PC(TXB2/22:5(7Z,10Z,13Z,16Z,19Z)); PC(TXB2/22:6(4Z,7Z,10Z,13Z,16Z,19Z)); PC(TXB2/24:0); PC(TXB2/24:1(15Z)); PC(TXB2/2:0); PC(TXB2/DiMe(11,3)); PC(TXB2/DiMe(11,5)); PC(TXB2/DiMe(13,5)); PC(TXB2/DiMe(9,3)); PC(TXB2/DiMe(9,5)); PC(TXB2/P-16:0); PC(TXB2/P-18:0); PC(TXB2/P-18:1(11Z)); PC(TXB2/P-18:1(9Z))

Gene Ontology
Component: extracellular region
Function: lipid binding; binding
Process: macromolecule metabolic process; cellular macromolecule metabolic process; establishment of localization; transport; metabolic process; lipid transport; lipoprotein metabolic process

References
PMID 15489334, PMID 12975309, PMID 17997385, PMID 15108119, PMID 19824718, PMID 11577099, PMID 11588264, PMID 12899628, PMID 12709436, PMID 12810715, PMID 15528295, PMID 12417524, PMID 12920097, PMID 12915450, PMID 16200213